Carbon metabolism in an organism or community that the file does not name
Subsystem of model_acidophilus_test (BioSystemsUM/biomeneco), a genome-scale metabolic model of an organism or community that the file does not name. It holds 3 reactions.

reaction | equation | compartment | EC | gene rule | PMID
R01011_in: ATP + Glycerone <=> ADP + Glycerone phosphate | ATP + Glycerone ⇌ ADP + Glycerone phosphate | inside | 2.7.1.29 | - | -
R08572_in: D-Glycerate + ATP <=> 2-Phospho-D-glycerate + ADP | D-Glycerate + ATP ⇌ 2-Phospho-D-glycerate + ADP | inside | 2.7.1.165 | - | -
R01514_in: ATP + D-Glycerate <=> ADP + 3-Phospho-D-glycerate | D-Glycerate + ATP ⇌ ADP + 3-Phospho-D-glycerate | inside | 2.7.1.31 | - | -